# Peroxisome - Rhodococcus sp. DK17
KEGG pathway rhdk04146
Organism: Rhodococcus sp. DK17 (Prokaryotes > Bacteria > Actinomycetota > Rhodococcus)
Genes are placed on KEGG's reference pathway by orthology. The organism may not use every step.
Only part of this genome's gene assignments is listed here.
Class: Cellular Processes > Transport and catabolism

[Genes]
- PST05_25905: hydroxymethylglutaryl-CoA lyase [K01640; EC 4.1.3.4]
- PST05_07835: class I adenylate-forming enzyme family protein [K01897; EC 6.2.1.3]
- PST05_09675: AMP-dependent synthetase/ligase [K01897; EC 6.2.1.3]
- PST05_19245: long-chain-fatty-acid--CoA ligase [K01897; EC 6.2.1.3]
- nudC (PST05_32550): NAD+ diphosphatase [K03426; EC 3.6.1.22]
- nudC (PST05_34030): NAD+ diphosphatase [K03426; EC 3.6.1.22]
- PST05_17480: catalase [K03781; EC 1.11.1.6]
- sodC (PST05_11050): superoxide dismutase, Cu-Zn family [K04565; EC 1.15.1.1]
